Biosynthesis of amino acids - Carboxydichorda subterranea
KEGG pathway csub01230
Organism: Carboxydichorda subterranea (Prokaryotes > Bacteria > other Bacillota > Carboxydichorda)
Genes are placed on KEGG's reference pathway by orthology. The organism may not use every step.
Only part of this genome's gene assignments is listed here.
Class: Pathway map

This map presents a modular architecture of the biosynthesis pathways of twenty amino acids, which may be viewed as consisting of the core part and its extensions. The core part is the KEGG module for conversion of three-carbon compounds from glyceraldehyde-3P to pyruvate, together with the pathways around serine and glycine. This KEGG module is the most conserved one in the KEGG MODULE database and is found in almost all the completely sequenced genomes. The extensions are the pathways containing the reaction modules RM001, RM033, RM032, and RM002 for biosynthesis of branched-chain amino acids (left) and basic amino acids (bottom), and the pathways for biosynthesis of histidine and aromatic amino acids (top right). It is interesting to note that the so-called essential amino acids that cannot be synthesized in human and other organisms generally appear in these extensions. Furthermore, the bottom extension of basic amino acids appears to be most divergent containing multiple pathways for lysine biosynthesis and multiple gene sets for arginine biosynthesis.

Reactions:
- D-Fructose 6-phosphate <=> D-Fructose 1,6-bisphosphate. ATP + D-Fructose 6-phosphate <=> ADP + D-Fructose 1,6-bisphosphate (R00756, EC 2.7.1.11). Catalysed by ATP-dependent phosphofructokinase / diphosphate-dependent phosphofructokinase: U7230_03305.
